Blood group synthesis in an organism or community that the file does not name
Subsystem of RECON4_modified (SysBioChalmers/EnzymeConstrained_humanModels), a genome-scale metabolic model of an organism or community that the file does not name. It holds 13 reactions and 5 genes.

1. UDP-GlcNac:Betagal Beta-1, 3-N-Acetylglucosaminyltransferase 3, Golgi Apparatus (B3GNT312g)
   nLc5Cer + UDP-galactose → H+ + nLc6Cer + UDP  (Golgi apparatus)
   Genes: B3GNT3
   Evidence: PMID 10072769

2. Galactoside 2-Alpha-L-Fucosyltransferase 1 (FUT16g), EC 2.4.1.69
   GDP-L-fucose + nLc6Cer → GDP + H+ + VI2Fuc-nLc6  (Golgi apparatus)
   Genes: FUT1
   Evidence: PMID 2118655

3. Alpha- (1, 3)-Fucosyltransferase (FUT96g), EC 2.4.1.152
   GDP-L-fucose + nLc6Cer → GDP + H+ + V3Fuc-nLc6Cer  (Golgi apparatus)
   Genes: FUT9
   Evidence: PMID 10386598

4. Alpha- (1, 3)-Fucosyltransferase (FUT98g), EC 2.4.1.152
   GDP-L-fucose + nLc6Cer → GDP + H+ + III3Fuc-nLc6Cer  (Golgi apparatus)
   Genes: FUT9
   Evidence: PMID 10386598

5. N-Acetyllactosaminide Beta-1, 6-N-Acetylglucosaminyl-Transferase (GCNTg), EC 2.4.1.150
   nLc6Cer + UDP-N-acetylglucosamine → G00077 + H+ + UDP  (Golgi apparatus)
   Genes: GCNT2
   Evidence: PMID 15161861, 8449405

6. UDP-GlcNac:Betagal Beta-1, 3-N-Acetylglucosaminyltransferase 3, Golgi Apparatus (B3GNT314g)
   G00077 + UDP-galactose → H+ + UDP + I-Antigen  (Golgi apparatus)
   Genes: B3GNT3
   Evidence: PMID 10072769

7. Galactoside 2-Alpha-L-Fucosyltransferase 1 (FUT18g), EC 2.4.1.69
   2 GDP-L-fucose + I-Antigen → fucfucgalacglcgalacglcgal14acglcgalgluside heparan sulfate + 2 GDP + 2 H+  (Golgi apparatus)
   Genes: FUT1
   Evidence: PMID 2118655

8. Fucosyltransferase 3 (Galactoside 3 (4)-L-Fucosyltransferase, Lewis Blood Group Included) 1 (FUT32g), EC 2.4.1.65
   acngalacglcgalgluside heparan sulfate + GDP-L-fucose → GDP + H+ + IV3Neu5Ac,III4Fuc-Lc4Cer  (Golgi apparatus)
   Genes: FUT3
   Evidence: PMID 12424536, 12493760, 1977660

9. Fucosyltransferase 3 (Galactoside 3 (4)-L-Fucosyltransferase, Lewis Blood Group Included) 1 (FUT33g), EC 2.4.1.65
   GDP-L-fucose + type I A glycolipid → fucacgalfucgalacglcgalgluside heparan sulfate + GDP + H+  (Golgi apparatus)
   Genes: FUT3
   Evidence: PMID 12424536, 12493760, 1977660

10. Fucosyltransferase 3 (Galactoside 3 (4)-L-Fucosyltransferase, Lewis Blood Group Included) 1 (FUT34g), EC 2.4.1.65
   GDP-L-fucose + type I H glycolipid → GDP + H+ + Leb Glycolipid  (Golgi apparatus)
   Genes: FUT3
   Evidence: PMID 12424536, 12493760, 1977660

11. Fucosyltransferase 3 (Galactoside 3 (4)-L-Fucosyltransferase, Lewis Blood Group Included) 1 (FUT35g), EC 2.4.1.65
   GDP-L-fucose + type I B glycolipid → fucgalfucgalacglcgalgluside heparan sulfate + GDP + H+  (Golgi apparatus)
   Genes: FUT3
   Evidence: PMID 12424536, 12493760, 1977660

12. Alpha- (1, 3)-Fucosyltransferase (FUT92g), EC 2.4.1.152
   GDP-L-fucose + sialyl-3-paragloboside → GDP + H+ + IV3NeuAc,III3Fuc-nLc4Cer  (Golgi apparatus)
   Genes: FUT9
   Evidence: PMID 10386598

13. Alpha- (1, 3)-Fucosyltransferase (FUT93g), EC 2.4.1.152
   GDP-L-fucose + type II H glycolipid → GDP + H+ + Ley Glycolipid  (Golgi apparatus)
   Genes: FUT9
   Evidence: PMID 10386598